Transport reactions in Homo sapiens (part 8 of 25)
Subsystem of ecModel_batch (SysBioChalmers/EnzymeConstrained_humanModels), a genome-scale metabolic model of Homo sapiens. It holds 5659 reactions and 572 genes.

- HCO3- [cytosol] + leukotriene C4 [extracellular] + S-glutathionyl-ethacrynic acid [cytosol] → HCO3- [extracellular] + leukotriene C4 [cytosol] + S-glutathionyl-ethacrynic acid [extracellular]. HMR_6128, encoded by SLCO1B1.
- HCO3- [extracellular] + leukotriene B4 [cytosol] + S-glutathionyl-ethacrynic acid [extracellular] → HCO3- [cytosol] + leukotriene B4 [extracellular] + S-glutathionyl-ethacrynic acid [cytosol]. (reversible), encoded by SLCO1B1.
- HCO3- [cytosol] + LTD4 [extracellular] + S-glutathionyl-2-4-dinitrobenzene [cytosol] → HCO3- [extracellular] + LTD4 [cytosol] + S-glutathionyl-2-4-dinitrobenzene [extracellular]. HMR_6140, encoded by SLCO1B1.
- HCO3- [extracellular] + leukotriene E4 [cytosol] + S-glutathionyl-2-4-dinitrobenzene [extracellular] → HCO3- [cytosol] + leukotriene E4 [extracellular] + S-glutathionyl-2-4-dinitrobenzene [cytosol]. (reversible), encoded by SLCO1B1.
- HCO3- [cytosol] + LTD4 [extracellular] + S-glutathionyl-ethacrynic acid [cytosol] → HCO3- [extracellular] + LTD4 [cytosol] + S-glutathionyl-ethacrynic acid [extracellular]. HMR_6141, encoded by SLCO1B1.
- HCO3- [extracellular] + leukotriene E4 [cytosol] + S-glutathionyl-ethacrynic acid [extracellular] → HCO3- [cytosol] + leukotriene E4 [extracellular] + S-glutathionyl-ethacrynic acid [cytosol]. (reversible), encoded by SLCO1B1.
- HCO3- [cytosol] + S-glutathionyl-2-4-dinitrobenzene [cytosol] + thromboxane B2 [extracellular] → HCO3- [extracellular] + S-glutathionyl-2-4-dinitrobenzene [extracellular] + thromboxane B2 [cytosol]. HMR_6146, encoded by SLCO1B1.
- HCO3- [extracellular] + leukotriene F4 [cytosol] + S-glutathionyl-2-4-dinitrobenzene [extracellular] → HCO3- [cytosol] + leukotriene F4 [extracellular] + S-glutathionyl-2-4-dinitrobenzene [cytosol]. (reversible), encoded by SLCO1B1.
- HCO3- [cytosol] + S-glutathionyl-ethacrynic acid [cytosol] + thromboxane B2 [extracellular] → HCO3- [extracellular] + S-glutathionyl-ethacrynic acid [extracellular] + thromboxane B2 [cytosol]. HMR_6147, encoded by SLCO1B1.
- HCO3- [extracellular] + leukotriene F4 [cytosol] + S-glutathionyl-ethacrynic acid [extracellular] → HCO3- [cytosol] + leukotriene F4 [extracellular] + S-glutathionyl-ethacrynic acid [cytosol]. (reversible), encoded by SLCO1B1.
- HCO3- [cytosol] + leukotriene A4 [extracellular] + S-glutathionyl-2-4-dinitrobenzene [cytosol] → HCO3- [extracellular] + leukotriene A4 [cytosol] + S-glutathionyl-2-4-dinitrobenzene [extracellular]. HMR_6149, encoded by SLCO1B1.
- HCO3- [extracellular] + prostaglandin A1 [cytosol] + S-glutathionyl-2-4-dinitrobenzene [extracellular] → HCO3- [cytosol] + prostaglandin A1 [extracellular] + S-glutathionyl-2-4-dinitrobenzene [cytosol]. (reversible), encoded by SLCO1B1.
- HCO3- [cytosol] + leukotriene A4 [extracellular] + S-glutathionyl-ethacrynic acid [cytosol] → HCO3- [extracellular] + leukotriene A4 [cytosol] + S-glutathionyl-ethacrynic acid [extracellular]. HMR_6150, encoded by SLCO1B1.
- HCO3- [extracellular] + prostaglandin A1 [cytosol] + S-glutathionyl-ethacrynic acid [extracellular] → HCO3- [cytosol] + prostaglandin A1 [extracellular] + S-glutathionyl-ethacrynic acid [cytosol]. (reversible), encoded by SLCO1B1.
- HCO3- [cytosol] + leukotriene B4 [extracellular] + S-glutathionyl-2-4-dinitrobenzene [cytosol] → HCO3- [extracellular] + leukotriene B4 [cytosol] + S-glutathionyl-2-4-dinitrobenzene [extracellular]. HMR_6152, encoded by SLCO1B1.
- HCO3- [extracellular] + prostaglandin A2 [cytosol] + S-glutathionyl-2-4-dinitrobenzene [extracellular] → HCO3- [cytosol] + prostaglandin A2 [extracellular] + S-glutathionyl-2-4-dinitrobenzene [cytosol]. (reversible), encoded by SLCO1B1.
- HCO3- [cytosol] + leukotriene B4 [extracellular] + S-glutathionyl-ethacrynic acid [cytosol] → HCO3- [extracellular] + leukotriene B4 [cytosol] + S-glutathionyl-ethacrynic acid [extracellular]. HMR_6153, encoded by SLCO1B1.
- HCO3- [extracellular] + prostaglandin A2 [cytosol] + S-glutathionyl-ethacrynic acid [extracellular] → HCO3- [cytosol] + prostaglandin A2 [extracellular] + S-glutathionyl-ethacrynic acid [cytosol]. (reversible), encoded by SLCO1B1.
- HCO3- [cytosol] + leukotriene E4 [extracellular] + S-glutathionyl-2-4-dinitrobenzene [cytosol] → HCO3- [extracellular] + leukotriene E4 [cytosol] + S-glutathionyl-2-4-dinitrobenzene [extracellular]. HMR_6155, encoded by SLCO1B1.
- HCO3- [extracellular] + prostaglandin B1 [cytosol] + S-glutathionyl-2-4-dinitrobenzene [extracellular] → HCO3- [cytosol] + prostaglandin B1 [extracellular] + S-glutathionyl-2-4-dinitrobenzene [cytosol]. (reversible), encoded by SLCO1B1.
- HCO3- [cytosol] + leukotriene E4 [extracellular] + S-glutathionyl-ethacrynic acid [cytosol] → HCO3- [extracellular] + leukotriene E4 [cytosol] + S-glutathionyl-ethacrynic acid [extracellular]. HMR_6156, encoded by SLCO1B1.
- HCO3- [extracellular] + prostaglandin B1 [cytosol] + S-glutathionyl-ethacrynic acid [extracellular] → HCO3- [cytosol] + prostaglandin B1 [extracellular] + S-glutathionyl-ethacrynic acid [cytosol]. (reversible), encoded by SLCO1B1.
- HCO3- [cytosol] + leukotriene F4 [extracellular] + S-glutathionyl-2-4-dinitrobenzene [cytosol] → HCO3- [extracellular] + leukotriene F4 [cytosol] + S-glutathionyl-2-4-dinitrobenzene [extracellular]. HMR_6158, encoded by SLCO1B1.
- HCO3- [extracellular] + prostaglandin B2 [cytosol] + S-glutathionyl-2-4-dinitrobenzene [extracellular] → HCO3- [cytosol] + prostaglandin B2 [extracellular] + S-glutathionyl-2-4-dinitrobenzene [cytosol]. (reversible), encoded by SLCO1B1.
- HCO3- [cytosol] + leukotriene F4 [extracellular] + S-glutathionyl-ethacrynic acid [cytosol] → HCO3- [extracellular] + leukotriene F4 [cytosol] + S-glutathionyl-ethacrynic acid [extracellular]. HMR_6159, encoded by SLCO1B1.
- HCO3- [extracellular] + prostaglandin B2 [cytosol] + S-glutathionyl-ethacrynic acid [extracellular] → HCO3- [cytosol] + prostaglandin B2 [extracellular] + S-glutathionyl-ethacrynic acid [cytosol]. (reversible), encoded by SLCO1B1.
- HCO3- [cytosol] + prostaglandin A1 [extracellular] + S-glutathionyl-2-4-dinitrobenzene [cytosol] → HCO3- [extracellular] + prostaglandin A1 [cytosol] + S-glutathionyl-2-4-dinitrobenzene [extracellular]. HMR_6164, encoded by SLCO1B1.
- HCO3- [extracellular] + prostaglandin C1 [cytosol] + S-glutathionyl-2-4-dinitrobenzene [extracellular] → HCO3- [cytosol] + prostaglandin C1 [extracellular] + S-glutathionyl-2-4-dinitrobenzene [cytosol]. (reversible), encoded by SLCO1B1.
- HCO3- [cytosol] + prostaglandin A1 [extracellular] + S-glutathionyl-ethacrynic acid [cytosol] → HCO3- [extracellular] + prostaglandin A1 [cytosol] + S-glutathionyl-ethacrynic acid [extracellular]. HMR_6165, encoded by SLCO1B1.
- HCO3- [extracellular] + prostaglandin C1 [cytosol] + S-glutathionyl-ethacrynic acid [extracellular] → HCO3- [cytosol] + prostaglandin C1 [extracellular] + S-glutathionyl-ethacrynic acid [cytosol]. (reversible), encoded by SLCO1B1.
- HCO3- [cytosol] + prostaglandin A2 [extracellular] + S-glutathionyl-2-4-dinitrobenzene [cytosol] → HCO3- [extracellular] + prostaglandin A2 [cytosol] + S-glutathionyl-2-4-dinitrobenzene [extracellular]. HMR_6167, encoded by SLCO1B1.
- HCO3- [extracellular] + prostaglandin C2 [cytosol] + S-glutathionyl-2-4-dinitrobenzene [extracellular] → HCO3- [cytosol] + prostaglandin C2 [extracellular] + S-glutathionyl-2-4-dinitrobenzene [cytosol]. (reversible), encoded by SLCO1B1.
- HCO3- [cytosol] + prostaglandin A2 [extracellular] + S-glutathionyl-ethacrynic acid [cytosol] → HCO3- [extracellular] + prostaglandin A2 [cytosol] + S-glutathionyl-ethacrynic acid [extracellular]. HMR_6168, encoded by SLCO1B1.
- HCO3- [extracellular] + prostaglandin C2 [cytosol] + S-glutathionyl-ethacrynic acid [extracellular] → HCO3- [cytosol] + prostaglandin C2 [extracellular] + S-glutathionyl-ethacrynic acid [cytosol]. (reversible), encoded by SLCO1B1.
- HCO3- [cytosol] + prostaglandin B1 [extracellular] + S-glutathionyl-2-4-dinitrobenzene [cytosol] → HCO3- [extracellular] + prostaglandin B1 [cytosol] + S-glutathionyl-2-4-dinitrobenzene [extracellular]. HMR_6170, encoded by SLCO1B1.
- HCO3- [extracellular] + prostaglandin D1 [cytosol] + S-glutathionyl-2-4-dinitrobenzene [extracellular] → HCO3- [cytosol] + prostaglandin D1 [extracellular] + S-glutathionyl-2-4-dinitrobenzene [cytosol]. (reversible), encoded by SLCO1B1.
- HCO3- [cytosol] + prostaglandin B1 [extracellular] + S-glutathionyl-ethacrynic acid [cytosol] → HCO3- [extracellular] + prostaglandin B1 [cytosol] + S-glutathionyl-ethacrynic acid [extracellular]. HMR_6171, encoded by SLCO1B1.
- HCO3- [extracellular] + prostaglandin D1 [cytosol] + S-glutathionyl-ethacrynic acid [extracellular] → HCO3- [cytosol] + prostaglandin D1 [extracellular] + S-glutathionyl-ethacrynic acid [cytosol]. (reversible), encoded by SLCO1B1.
- HCO3- [cytosol] + prostaglandin B2 [extracellular] + S-glutathionyl-2-4-dinitrobenzene [cytosol] → HCO3- [extracellular] + prostaglandin B2 [cytosol] + S-glutathionyl-2-4-dinitrobenzene [extracellular]. HMR_6173, encoded by SLCO1B1.
- HCO3- [extracellular] + prostaglandin D2 [cytosol] + S-glutathionyl-2-4-dinitrobenzene [extracellular] → HCO3- [cytosol] + prostaglandin D2 [extracellular] + S-glutathionyl-2-4-dinitrobenzene [cytosol]. (reversible), encoded by SLCO1B1.
- HCO3- [cytosol] + prostaglandin B2 [extracellular] + S-glutathionyl-ethacrynic acid [cytosol] → HCO3- [extracellular] + prostaglandin B2 [cytosol] + S-glutathionyl-ethacrynic acid [extracellular]. HMR_6174, encoded by SLCO1B1.
- HCO3- [extracellular] + prostaglandin D2 [cytosol] + S-glutathionyl-ethacrynic acid [extracellular] → HCO3- [cytosol] + prostaglandin D2 [extracellular] + S-glutathionyl-ethacrynic acid [cytosol]. (reversible), encoded by SLCO1B1.
- HCO3- [cytosol] + prostaglandin C1 [extracellular] + S-glutathionyl-2-4-dinitrobenzene [cytosol] → HCO3- [extracellular] + prostaglandin C1 [cytosol] + S-glutathionyl-2-4-dinitrobenzene [extracellular]. HMR_6176, encoded by SLCO1B1.
- HCO3- [extracellular] + prostaglandin D3 [cytosol] + S-glutathionyl-2-4-dinitrobenzene [extracellular] → HCO3- [cytosol] + prostaglandin D3 [extracellular] + S-glutathionyl-2-4-dinitrobenzene [cytosol]. (reversible), encoded by SLCO1B1.
- HCO3- [cytosol] + prostaglandin C1 [extracellular] + S-glutathionyl-ethacrynic acid [cytosol] → HCO3- [extracellular] + prostaglandin C1 [cytosol] + S-glutathionyl-ethacrynic acid [extracellular]. HMR_6177, encoded by SLCO1B1.
- HCO3- [extracellular] + prostaglandin D3 [cytosol] + S-glutathionyl-ethacrynic acid [extracellular] → HCO3- [cytosol] + prostaglandin D3 [extracellular] + S-glutathionyl-ethacrynic acid [cytosol]. (reversible), encoded by SLCO1B1.
- HCO3- [cytosol] + prostaglandin C2 [extracellular] + S-glutathionyl-2-4-dinitrobenzene [cytosol] → HCO3- [extracellular] + prostaglandin C2 [cytosol] + S-glutathionyl-2-4-dinitrobenzene [extracellular]. HMR_6179, encoded by SLCO1B1.
- HCO3- [extracellular] + prostaglandin E1 [cytosol] + S-glutathionyl-2-4-dinitrobenzene [extracellular] → HCO3- [cytosol] + prostaglandin E1 [extracellular] + S-glutathionyl-2-4-dinitrobenzene [cytosol]. (reversible), encoded by SLCO1B1.
- HCO3- [cytosol] + prostaglandin C2 [extracellular] + S-glutathionyl-ethacrynic acid [cytosol] → HCO3- [extracellular] + prostaglandin C2 [cytosol] + S-glutathionyl-ethacrynic acid [extracellular]. HMR_6180, encoded by SLCO1B1.
- HCO3- [extracellular] + prostaglandin E1 [cytosol] + S-glutathionyl-ethacrynic acid [extracellular] → HCO3- [cytosol] + prostaglandin E1 [extracellular] + S-glutathionyl-ethacrynic acid [cytosol]. (reversible), encoded by SLCO1B1.
- HCO3- [cytosol] + prostaglandin D1 [extracellular] + S-glutathionyl-2-4-dinitrobenzene [cytosol] → HCO3- [extracellular] + prostaglandin D1 [cytosol] + S-glutathionyl-2-4-dinitrobenzene [extracellular]. HMR_6182, encoded by SLCO1B1.
- HCO3- [extracellular] + prostaglandin E3 [cytosol] + S-glutathionyl-2-4-dinitrobenzene [extracellular] → HCO3- [cytosol] + prostaglandin E3 [extracellular] + S-glutathionyl-2-4-dinitrobenzene [cytosol]. (reversible), encoded by SLCO1B1.
- HCO3- [cytosol] + prostaglandin D1 [extracellular] + S-glutathionyl-ethacrynic acid [cytosol] → HCO3- [extracellular] + prostaglandin D1 [cytosol] + S-glutathionyl-ethacrynic acid [extracellular]. HMR_6183, encoded by SLCO1B1.
- HCO3- [extracellular] + prostaglandin E3 [cytosol] + S-glutathionyl-ethacrynic acid [extracellular] → HCO3- [cytosol] + prostaglandin E3 [extracellular] + S-glutathionyl-ethacrynic acid [cytosol]. (reversible), encoded by SLCO1B1.
- HCO3- [cytosol] + prostaglandin D2 [extracellular] + S-glutathionyl-2-4-dinitrobenzene [cytosol] → HCO3- [extracellular] + prostaglandin D2 [cytosol] + S-glutathionyl-2-4-dinitrobenzene [extracellular]. HMR_6185, encoded by SLCO1B1.
- HCO3- [extracellular] + prostaglandin F1alpha [cytosol] + S-glutathionyl-2-4-dinitrobenzene [extracellular] → HCO3- [cytosol] + prostaglandin F1alpha [extracellular] + S-glutathionyl-2-4-dinitrobenzene [cytosol]. (reversible), encoded by SLCO1B1.
- HCO3- [cytosol] + prostaglandin D2 [extracellular] + S-glutathionyl-ethacrynic acid [cytosol] → HCO3- [extracellular] + prostaglandin D2 [cytosol] + S-glutathionyl-ethacrynic acid [extracellular]. HMR_6186, encoded by SLCO1B1.
- HCO3- [extracellular] + prostaglandin F1alpha [cytosol] + S-glutathionyl-ethacrynic acid [extracellular] → HCO3- [cytosol] + prostaglandin F1alpha [extracellular] + S-glutathionyl-ethacrynic acid [cytosol]. (reversible), encoded by SLCO1B1.
- HCO3- [cytosol] + prostaglandin D3 [extracellular] + S-glutathionyl-2-4-dinitrobenzene [cytosol] → HCO3- [extracellular] + prostaglandin D3 [cytosol] + S-glutathionyl-2-4-dinitrobenzene [extracellular]. HMR_6188, encoded by SLCO1B1.
- HCO3- [extracellular] + prostaglandin F2alpha [cytosol] + S-glutathionyl-2-4-dinitrobenzene [extracellular] → HCO3- [cytosol] + prostaglandin F2alpha [extracellular] + S-glutathionyl-2-4-dinitrobenzene [cytosol]. (reversible), encoded by SLCO1B1.
- HCO3- [cytosol] + prostaglandin D3 [extracellular] + S-glutathionyl-ethacrynic acid [cytosol] → HCO3- [extracellular] + prostaglandin D3 [cytosol] + S-glutathionyl-ethacrynic acid [extracellular]. HMR_6189, encoded by SLCO1B1.
- HCO3- [extracellular] + prostaglandin F2alpha [cytosol] + S-glutathionyl-ethacrynic acid [extracellular] → HCO3- [cytosol] + prostaglandin F2alpha [extracellular] + S-glutathionyl-ethacrynic acid [cytosol]. (reversible), encoded by SLCO1B1.
- HCO3- [cytosol] + prostaglandin E1 [extracellular] + S-glutathionyl-2-4-dinitrobenzene [cytosol] → HCO3- [extracellular] + prostaglandin E1 [cytosol] + S-glutathionyl-2-4-dinitrobenzene [extracellular]. HMR_6191, encoded by SLCO1B1.
- HCO3- [extracellular] + prostaglandin F2beta [cytosol] + S-glutathionyl-2-4-dinitrobenzene [extracellular] → HCO3- [cytosol] + prostaglandin F2beta [extracellular] + S-glutathionyl-2-4-dinitrobenzene [cytosol]. (reversible), encoded by SLCO1B1.
- HCO3- [cytosol] + prostaglandin E1 [extracellular] + S-glutathionyl-ethacrynic acid [cytosol] → HCO3- [extracellular] + prostaglandin E1 [cytosol] + S-glutathionyl-ethacrynic acid [extracellular]. HMR_6192, encoded by SLCO1B1.
- HCO3- [extracellular] + prostaglandin F2beta [cytosol] + S-glutathionyl-ethacrynic acid [extracellular] → HCO3- [cytosol] + prostaglandin F2beta [extracellular] + S-glutathionyl-ethacrynic acid [cytosol]. (reversible), encoded by SLCO1B1.
- HCO3- [cytosol] + prostaglandin E3 [extracellular] + S-glutathionyl-2-4-dinitrobenzene [cytosol] → HCO3- [extracellular] + prostaglandin E3 [cytosol] + S-glutathionyl-2-4-dinitrobenzene [extracellular]. HMR_6194, encoded by SLCO1B1.
- HCO3- [extracellular] + prostaglandin G2 [cytosol] + S-glutathionyl-2-4-dinitrobenzene [extracellular] → HCO3- [cytosol] + prostaglandin G2 [extracellular] + S-glutathionyl-2-4-dinitrobenzene [cytosol]. (reversible), encoded by SLCO1B1.
- HCO3- [cytosol] + prostaglandin E3 [extracellular] + S-glutathionyl-ethacrynic acid [cytosol] → HCO3- [extracellular] + prostaglandin E3 [cytosol] + S-glutathionyl-ethacrynic acid [extracellular]. HMR_6195, encoded by SLCO1B1.
- HCO3- [extracellular] + prostaglandin G2 [cytosol] + S-glutathionyl-ethacrynic acid [extracellular] → HCO3- [cytosol] + prostaglandin G2 [extracellular] + S-glutathionyl-ethacrynic acid [cytosol]. (reversible), encoded by SLCO1B1.
- HCO3- [cytosol] + prostaglandin F1alpha [extracellular] + S-glutathionyl-2-4-dinitrobenzene [cytosol] → HCO3- [extracellular] + prostaglandin F1alpha [cytosol] + S-glutathionyl-2-4-dinitrobenzene [extracellular]. HMR_6197, encoded by SLCO1B1.
- HCO3- [extracellular] + prostaglandin H2 [cytosol] + S-glutathionyl-2-4-dinitrobenzene [extracellular] → HCO3- [cytosol] + prostaglandin H2 [extracellular] + S-glutathionyl-2-4-dinitrobenzene [cytosol]. (reversible), encoded by SLCO1B1.
- HCO3- [cytosol] + prostaglandin F1alpha [extracellular] + S-glutathionyl-ethacrynic acid [cytosol] → HCO3- [extracellular] + prostaglandin F1alpha [cytosol] + S-glutathionyl-ethacrynic acid [extracellular]. HMR_6198, encoded by SLCO1B1.
- HCO3- [extracellular] + prostaglandin H2 [cytosol] + S-glutathionyl-ethacrynic acid [extracellular] → HCO3- [cytosol] + prostaglandin H2 [extracellular] + S-glutathionyl-ethacrynic acid [cytosol]. (reversible), encoded by SLCO1B1.
- HCO3- [cytosol] + prostaglandin F2alpha [extracellular] + S-glutathionyl-2-4-dinitrobenzene [cytosol] → HCO3- [extracellular] + prostaglandin F2alpha [cytosol] + S-glutathionyl-2-4-dinitrobenzene [extracellular]. HMR_6200, encoded by SLCO1B1.
- HCO3- [extracellular] + prostaglandin I2 [cytosol] + S-glutathionyl-2-4-dinitrobenzene [extracellular] → HCO3- [cytosol] + prostaglandin I2 [extracellular] + S-glutathionyl-2-4-dinitrobenzene [cytosol]. (reversible), encoded by SLCO1B1.
- HCO3- [cytosol] + prostaglandin F2alpha [extracellular] + S-glutathionyl-ethacrynic acid [cytosol] → HCO3- [extracellular] + prostaglandin F2alpha [cytosol] + S-glutathionyl-ethacrynic acid [extracellular]. HMR_6201, encoded by SLCO1B1.
- HCO3- [extracellular] + prostaglandin I2 [cytosol] + S-glutathionyl-ethacrynic acid [extracellular] → HCO3- [cytosol] + prostaglandin I2 [extracellular] + S-glutathionyl-ethacrynic acid [cytosol]. (reversible), encoded by SLCO1B1.
- HCO3- [cytosol] + prostaglandin F2beta [extracellular] + S-glutathionyl-2-4-dinitrobenzene [cytosol] → HCO3- [extracellular] + prostaglandin F2beta [cytosol] + S-glutathionyl-2-4-dinitrobenzene [extracellular]. HMR_6203, encoded by SLCO1B1.
- 10-HETE [cytosol] + GSH [extracellular] + HCO3- [extracellular] → GSH [cytosol] + HCO3- [cytosol] + 10-HETE [extracellular]. Resistance-Nodulation-Cell Division (Rnd) Tcdb:2.A.60.1.2 (reversible), encoded by SLCO2A1.
- glutathionyl-leukotriene C4 [cytosol] + HCO3- [cytosol] + 10-HETE [extracellular] → 10-HETE [cytosol] + glutathionyl-leukotriene C4 [extracellular] + HCO3- [extracellular]. Resistance-Nodulation-Cell Division (Rnd) Tcdb:2.A.60.1.5, encoded by SLCO1B1.
- 10-HETE [cytosol] → 10-HETE [extracellular]. Organic Anion Transporter 5 Utilized Transport (reversible), encoded by SLC22A10.
- HCO3- [cytosol] + S-glutathionyl-2-4-dinitrobenzene [cytosol] + 10-HETE [extracellular] → 10-HETE [cytosol] + HCO3- [extracellular] + S-glutathionyl-2-4-dinitrobenzene [extracellular]. Resistance-Nodulation-Cell Division (Rnd) Tcdb:2.A.60.1.5, encoded by SLCO1B1.
- HCO3- [extracellular] + 12-Dehydrocholic acid; 12-Oxodeoxycholic acid; 12oxo-3alpha,7alpha-Dihydroxy-5beta-cholan-24-oic acid [cytosol] → HCO3- [cytosol] + 12-Dehydrocholic acid; 12-Oxodeoxycholic acid; 12oxo-3alpha,7alpha-Dihydroxy-5beta-cholan-24-oic acid [extracellular]. 12-Dehydrocholic acid transport via bicarbonate countertransport (reversible), encoded by SLCO1B3 or SLCO1B1 or SLC51A or SLC51B.
- HCO3- [cytosol] + 12-Dehydrocholic acid; 12-Oxodeoxycholic acid; 12oxo-3alpha,7alpha-Dihydroxy-5beta-cholan-24-oic acid [extracellular] → HCO3- [extracellular] + 12-Dehydrocholic acid; 12-Oxodeoxycholic acid; 12oxo-3alpha,7alpha-Dihydroxy-5beta-cholan-24-oic acid [cytosol]. 12-Dehydrocholic acid transport via bicarbonate countertransport, encoded by SLCO1B3 or SLCO1B1 or SLC51A or SLC51B.
- ATP [cytosol] + H2O [cytosol] + 12-Dehydrocholic acid; 12-Oxodeoxycholic acid; 12oxo-3alpha,7alpha-Dihydroxy-5beta-cholan-24-oic acid [cytosol] → ADP [cytosol] + H+ [cytosol] + Pi [cytosol] + 12-Dehydrocholic acid; 12-Oxodeoxycholic acid; 12oxo-3alpha,7alpha-Dihydroxy-5beta-cholan-24-oic acid [extracellular]. 12-Dehydrocholic acid ABC bile acid transporter, encoded by ABCC2 or ABCB11 or ABCC3 or ABCC4.
- 2 Na+ [extracellular] + 12-Dehydrocholic acid; 12-Oxodeoxycholic acid; 12oxo-3alpha,7alpha-Dihydroxy-5beta-cholan-24-oic acid [extracellular] → 2 Na+ [cytosol] + 12-Dehydrocholic acid; 12-Oxodeoxycholic acid; 12oxo-3alpha,7alpha-Dihydroxy-5beta-cholan-24-oic acid [cytosol]. 12-Dehydrocholic acid transport via sodium cotransport, encoded by SLC10A1 or SLC10A2.
- HCO3- [extracellular] + 3-Dehydrochenodeoxychollyc acid; 7oxo-3alpha-hydroxy-5beta-cholan-24-oic acid [cytosol] → HCO3- [cytosol] + 3-Dehydrochenodeoxychollyc acid; 7oxo-3alpha-hydroxy-5beta-cholan-24-oic acid [extracellular]. 3-Dehydrochenodeoxycholic acid transport via bicarbonate countertransport (reversible), encoded by SLCO1B3 or SLCO1B1 or SLC51A or SLC51B.
- HCO3- [cytosol] + 3-Dehydrochenodeoxychollyc acid; 7oxo-3alpha-hydroxy-5beta-cholan-24-oic acid [extracellular] → HCO3- [extracellular] + 3-Dehydrochenodeoxychollyc acid; 7oxo-3alpha-hydroxy-5beta-cholan-24-oic acid [cytosol]. 3-Dehydrochenodeoxycholic acid transport via bicarbonate countertransport, encoded by SLCO1B3 or SLCO1B1 or SLC51A or SLC51B.
- ATP [cytosol] + H2O [cytosol] + 3-Dehydrochenodeoxychollyc acid; 7oxo-3alpha-hydroxy-5beta-cholan-24-oic acid [cytosol] → ADP [cytosol] + H+ [cytosol] + Pi [cytosol] + 3-Dehydrochenodeoxychollyc acid; 7oxo-3alpha-hydroxy-5beta-cholan-24-oic acid [extracellular]. 3-Dehydrochenodeoxycholic acid ABC bile acid transporter, encoded by ABCC2 or ABCB11 or ABCC3 or ABCC4.
- 2 Na+ [extracellular] + 3-Dehydrochenodeoxychollyc acid; 7oxo-3alpha-hydroxy-5beta-cholan-24-oic acid [extracellular] → 2 Na+ [cytosol] + 3-Dehydrochenodeoxychollyc acid; 7oxo-3alpha-hydroxy-5beta-cholan-24-oic acid [cytosol]. 3-Dehydrochenodeoxycholic acid transport via sodium cotransport, encoded by SLC10A1 or SLC10A2.
- HCO3- [extracellular] + 3-Dehydrocholic acid; 3oxo-7alpha,12alpha-Dihydroxy-5beta-cholan-24-oic acid [cytosol] → HCO3- [cytosol] + 3-Dehydrocholic acid; 3oxo-7alpha,12alpha-Dihydroxy-5beta-cholan-24-oic acid [extracellular]. 3-Dehydrocholic acid  transport via bicarbonate countertransport (reversible), encoded by SLCO1B3 or SLCO1B1 or SLC51A or SLC51B.
- HCO3- [cytosol] + 3-Dehydrocholic acid; 3oxo-7alpha,12alpha-Dihydroxy-5beta-cholan-24-oic acid [extracellular] → HCO3- [extracellular] + 3-Dehydrocholic acid; 3oxo-7alpha,12alpha-Dihydroxy-5beta-cholan-24-oic acid [cytosol]. 3-Dehydrocholic acid  transport via bicarbonate countertransport, encoded by SLCO1B3 or SLCO1B1 or SLC51A or SLC51B.
- ATP [cytosol] + H2O [cytosol] + 3-Dehydrocholic acid; 3oxo-7alpha,12alpha-Dihydroxy-5beta-cholan-24-oic acid [cytosol] → ADP [cytosol] + H+ [cytosol] + Pi [cytosol] + 3-Dehydrocholic acid; 3oxo-7alpha,12alpha-Dihydroxy-5beta-cholan-24-oic acid [extracellular]. 3-Dehydrocholic acid  ABC bile acid transporter, encoded by ABCC2 or ABCB11 or ABCC3 or ABCC4.
- 2 Na+ [extracellular] + 3-Dehydrocholic acid; 3oxo-7alpha,12alpha-Dihydroxy-5beta-cholan-24-oic acid [extracellular] → 2 Na+ [cytosol] + 3-Dehydrocholic acid; 3oxo-7alpha,12alpha-Dihydroxy-5beta-cholan-24-oic acid [cytosol]. 3-Dehydrocholic acid  transport via sodium cotransport, encoded by SLC10A1 or SLC10A2.
- HCO3- [extracellular] + 3-dehydro-Deoxycholate [cytosol] → HCO3- [cytosol] + 3-dehydro-Deoxycholate [extracellular]. 3-dehydro-deoxycholic acid transport via bicarbonate countertransport (reversible), encoded by SLCO1B3 or SLCO1B1 or SLC51A or SLC51B.
- HCO3- [cytosol] + 3-dehydro-Deoxycholate [extracellular] → HCO3- [extracellular] + 3-dehydro-Deoxycholate [cytosol]. 3-dehydro-deoxycholic acid transport via bicarbonate countertransport, encoded by SLCO1B3 or SLCO1B1 or SLC51A or SLC51B.
- ATP [cytosol] + H2O [cytosol] + 3-dehydro-Deoxycholate [cytosol] → ADP [cytosol] + H+ [cytosol] + Pi [cytosol] + 3-dehydro-Deoxycholate [extracellular]. 3-dehydro-deoxycholic acid ABC bile acid transporter, encoded by ABCC2 or ABCB11 or ABCC3.
- 2 Na+ [extracellular] + 3-dehydro-Deoxycholate [extracellular] → 2 Na+ [cytosol] + 3-dehydro-Deoxycholate [cytosol]. 3-dehydro-deoxycholic acid transport via sodium cotransport, encoded by SLC10A1 or SLC10A2.
- HCO3- [extracellular] + 3-dehydro-Lithocholate [cytosol] → HCO3- [cytosol] + 3-dehydro-Lithocholate [extracellular]. 3-dehydro-lithocholic acid transport via bicarbonate countertransport (reversible), encoded by SLCO1B3 or SLCO1B1 or SLC51A or SLC51B.
- HCO3- [cytosol] + 3-dehydro-Lithocholate [extracellular] → HCO3- [extracellular] + 3-dehydro-Lithocholate [cytosol]. 3-dehydro-lithocholic acid transport via bicarbonate countertransport, encoded by SLCO1B3 or SLCO1B1 or SLC51A or SLC51B.
- ATP [cytosol] + H2O [cytosol] + 3-dehydro-Lithocholate [cytosol] → ADP [cytosol] + H+ [cytosol] + Pi [cytosol] + 3-dehydro-Lithocholate [extracellular]. 3-dehydro-lithocholic acid ABC bile acid transporter, encoded by ABCC2 or ABCB11 or ABCC3.
- 2 Na+ [extracellular] + 3-dehydro-Lithocholate [extracellular] → 2 Na+ [cytosol] + 3-dehydro-Lithocholate [cytosol]. 3-dehydro-lithocholic acid transport via sodium cotransport, encoded by SLC10A1 or SLC10A2.
- HCO3- [extracellular] + 7-Dehydrochenodeoxycholic acid; 7oxo-3alpha-hydroxy-5beta-cholan-24-oic acid [cytosol] → HCO3- [cytosol] + 7-Dehydrochenodeoxycholic acid; 7oxo-3alpha-hydroxy-5beta-cholan-24-oic acid [extracellular]. 7-Dehydrochenodeoxycholic acid transport via bicarbonate countertransport (reversible), encoded by SLCO1B3 or SLCO1B1 or SLC51A or SLC51B.
- HCO3- [cytosol] + 7-Dehydrochenodeoxycholic acid; 7oxo-3alpha-hydroxy-5beta-cholan-24-oic acid [extracellular] → HCO3- [extracellular] + 7-Dehydrochenodeoxycholic acid; 7oxo-3alpha-hydroxy-5beta-cholan-24-oic acid [cytosol]. 7-Dehydrochenodeoxycholic acid transport via bicarbonate countertransport, encoded by SLCO1B3 or SLCO1B1 or SLC51A or SLC51B.
- ATP [cytosol] + H2O [cytosol] + 7-Dehydrochenodeoxycholic acid; 7oxo-3alpha-hydroxy-5beta-cholan-24-oic acid [cytosol] → ADP [cytosol] + H+ [cytosol] + Pi [cytosol] + 7-Dehydrochenodeoxycholic acid; 7oxo-3alpha-hydroxy-5beta-cholan-24-oic acid [extracellular]. 7-Dehydrochenodeoxycholic acid ABC bile acid transporter, encoded by ABCC2 or ABCB11 or ABCC3 or ABCC4.
- 2 Na+ [extracellular] + 7-Dehydrochenodeoxycholic acid; 7oxo-3alpha-hydroxy-5beta-cholan-24-oic acid [extracellular] → 2 Na+ [cytosol] + 7-Dehydrochenodeoxycholic acid; 7oxo-3alpha-hydroxy-5beta-cholan-24-oic acid [cytosol]. 7-Dehydrochenodeoxycholic acid transport via sodium cotransport, encoded by SLC10A1 or SLC10A2.
- HCO3- [extracellular] + 7-Dehydrocholic acid; 7-Oxodeoxycholic acid; 7oxo-3alpha,12alpha-Dihydroxy-5beta-cholan-24-oic acid [cytosol] → HCO3- [cytosol] + 7-Dehydrocholic acid; 7-Oxodeoxycholic acid; 7oxo-3alpha,12alpha-Dihydroxy-5beta-cholan-24-oic acid [extracellular]. 7-Dehydrocholic acid transport via bicarbonate countertransport (reversible), encoded by SLCO1B3 or SLCO1B1 or SLC51A or SLC51B.
- HCO3- [cytosol] + 7-Dehydrocholic acid; 7-Oxodeoxycholic acid; 7oxo-3alpha,12alpha-Dihydroxy-5beta-cholan-24-oic acid [extracellular] → HCO3- [extracellular] + 7-Dehydrocholic acid; 7-Oxodeoxycholic acid; 7oxo-3alpha,12alpha-Dihydroxy-5beta-cholan-24-oic acid [cytosol]. 7-Dehydrocholic acid transport via bicarbonate countertransport, encoded by SLCO1B3 or SLCO1B1 or SLC51A or SLC51B.
- ATP [cytosol] + H2O [cytosol] + 7-Dehydrocholic acid; 7-Oxodeoxycholic acid; 7oxo-3alpha,12alpha-Dihydroxy-5beta-cholan-24-oic acid [cytosol] → ADP [cytosol] + H+ [cytosol] + Pi [cytosol] + 7-Dehydrocholic acid; 7-Oxodeoxycholic acid; 7oxo-3alpha,12alpha-Dihydroxy-5beta-cholan-24-oic acid [extracellular]. 7-Dehydrocholic acid ABC bile acid transporter, encoded by ABCC2 or ABCB11 or ABCC3 or ABCC4.
- 2 Na+ [extracellular] + 7-Dehydrocholic acid; 7-Oxodeoxycholic acid; 7oxo-3alpha,12alpha-Dihydroxy-5beta-cholan-24-oic acid [extracellular] → 2 Na+ [cytosol] + 7-Dehydrocholic acid; 7-Oxodeoxycholic acid; 7oxo-3alpha,12alpha-Dihydroxy-5beta-cholan-24-oic acid [cytosol]. 7-Dehydrocholic acid transport via sodium cotransport, encoded by SLC10A1 or SLC10A2.
- HCO3- [extracellular] + Cholic acid 3-sulfate [cytosol] → HCO3- [cytosol] + Cholic acid 3-sulfate [extracellular]. Cholic acid 3-sulfate transport via bicarbonate countertransport (reversible), encoded by SLCO1B3 or SLCO1B1.
- HCO3- [cytosol] + Cholic acid 3-sulfate [extracellular] → HCO3- [extracellular] + Cholic acid 3-sulfate [cytosol]. Cholic acid 3-sulfate transport via bicarbonate countertransport, encoded by SLCO1B3 or SLCO1B1.
- ATP [cytosol] + H2O [cytosol] + Cholic acid 3-sulfate [cytosol] → ADP [cytosol] + H+ [cytosol] + Pi [cytosol] + Cholic acid 3-sulfate [extracellular]. Cholic acid 3-sulfate ABC bile acid transporter, encoded by ABCC2 or ABCC3 or ABCG2 or ABCC4.
- HCO3- [extracellular] + sulfochenodeoxycholate [cytosol] → HCO3- [cytosol] + sulfochenodeoxycholate [extracellular]. Chenodeoxycholic acid 3-sulfate transport via bicarbonate countertransport (reversible), encoded by SLCO1B3 or SLCO1B1.
- HCO3- [cytosol] + prostaglandin F2beta [extracellular] + S-glutathionyl-ethacrynic acid [cytosol] → HCO3- [extracellular] + prostaglandin F2beta [cytosol] + S-glutathionyl-ethacrynic acid [extracellular]. HMR_6204, encoded by SLCO1B1.
- HCO3- [extracellular] + Coprostanol [cytosol] → HCO3- [cytosol] + Coprostanol [extracellular]. Coprostanol transport via bicarbonate countertransport (reversible), encoded by SLCO1B3 or SLCO1B1 or SLC51A or SLC51B.
- HCO3- [cytosol] + Coprostanol [extracellular] → HCO3- [extracellular] + Coprostanol [cytosol]. Coprostanol transport via bicarbonate countertransport, encoded by SLCO1B3 or SLCO1B1 or SLC51A or SLC51B.
- ATP [cytosol] + H2O [cytosol] + Coprostanol [cytosol] → ADP [cytosol] + H+ [cytosol] + Pi [cytosol] + Coprostanol [extracellular]. Coprostanol ABC bile acid transporter, encoded by ABCC2 or ABCB11 or ABCC3 or ABCC4.
- 2 Na+ [extracellular] + Coprostanol [extracellular] → 2 Na+ [cytosol] + Coprostanol [cytosol]. Coprostanol transport via sodium cotransport, encoded by SLC10A1 or SLC10A2.
- HCO3- [extracellular] + Deoxycholic acid 3-sulfate [cytosol] → HCO3- [cytosol] + Deoxycholic acid 3-sulfate [extracellular]. Deoxycholic acid 3-sulfate transport via bicarbonate countertransport (reversible), encoded by SLCO1B3 or SLCO1B1.
- HCO3- [cytosol] + Deoxycholic acid 3-sulfate [extracellular] → HCO3- [extracellular] + Deoxycholic acid 3-sulfate [cytosol]. Deoxycholic acid 3-sulfate transport via bicarbonate countertransport, encoded by SLCO1B3 or SLCO1B1.
- ATP [cytosol] + H2O [cytosol] + Deoxycholic acid 3-sulfate [cytosol] → ADP [cytosol] + H+ [cytosol] + Pi [cytosol] + Deoxycholic acid 3-sulfate [extracellular]. Deoxycholic acid 3-sulfate ABC bile acid transporter, encoded by ABCC2 or ABCC3 or ABCG2 or ABCC4.
- HCO3- [extracellular] + Glycocholic acid 3-sulfate [cytosol] → HCO3- [cytosol] + Glycocholic acid 3-sulfate [extracellular]. Glycocholic acid 3-sulfate transport via bicarbonate countertransport (reversible), encoded by SLCO1B3 or SLCO1B1.
- HCO3- [cytosol] + Glycocholic acid 3-sulfate [extracellular] → HCO3- [extracellular] + Glycocholic acid 3-sulfate [cytosol]. Glycocholic acid 3-sulfate transport via bicarbonate countertransport, encoded by SLCO1B3 or SLCO1B1.
- ATP [cytosol] + H2O [cytosol] + Glycocholic acid 3-sulfate [cytosol] → ADP [cytosol] + H+ [cytosol] + Pi [cytosol] + Glycocholic acid 3-sulfate [extracellular]. Glycocholic acid 3-sulfate ABC bile acid transporter, encoded by ABCC2 or ABCC3 or ABCG2 or ABCC4.
- HCO3- [extracellular] + Glycochenodeoxycholic acid 3-sulfate [cytosol] → HCO3- [cytosol] + Glycochenodeoxycholic acid 3-sulfate [extracellular]. Glycochenodeoxycholic acid 3-sulfate via bicarbonate countertransport (reversible), encoded by SLCO1B3 or SLCO1B1.
- HCO3- [cytosol] + Glycochenodeoxycholic acid 3-sulfate [extracellular] → HCO3- [extracellular] + Glycochenodeoxycholic acid 3-sulfate [cytosol]. Glycochenodeoxycholic acid 3-sulfate via bicarbonate countertransport, encoded by SLCO1B3 or SLCO1B1.
- ATP [cytosol] + H2O [cytosol] + Glycochenodeoxycholic acid 3-sulfate [cytosol] → ADP [cytosol] + H+ [cytosol] + Pi [cytosol] + Glycochenodeoxycholic acid 3-sulfate [extracellular]. Glycochenodeoxycholic acid 3-sulfate ABC bile acid transporter, encoded by ABCC2 or ABCC3 or ABCG2 or ABCC4.
- HCO3- [extracellular] + Glycodeoxycholic acid 3-sulfate [cytosol] → HCO3- [cytosol] + Glycodeoxycholic acid 3-sulfate [extracellular]. Glycodeoxycholic acid 3-sulfate via bicarbonate countertransport (reversible), encoded by SLCO1B3 or SLCO1B1.
- HCO3- [cytosol] + Glycodeoxycholic acid 3-sulfate [extracellular] → HCO3- [extracellular] + Glycodeoxycholic acid 3-sulfate [cytosol]. Glycodeoxycholic acid 3-sulfate via bicarbonate countertransport, encoded by SLCO1B3 or SLCO1B1.
- ATP [cytosol] + H2O [cytosol] + Glycodeoxycholic acid 3-sulfate [cytosol] → ADP [cytosol] + H+ [cytosol] + Pi [cytosol] + Glycodeoxycholic acid 3-sulfate [extracellular]. Glycodeoxycholic acid 3-sulfate ABC bile acid transporter, encoded by ABCC2 or ABCC3 or ABCG2 or ABCC4.
- HCO3- [extracellular] + Glycoursodeoxycholic acid 3-sulfate [cytosol] → HCO3- [cytosol] + Glycoursodeoxycholic acid 3-sulfate [extracellular]. Glycoursodeoxycholic acid 3-sulfate via bicarbonate countertransport (reversible), encoded by SLCO1B3 or SLCO1B1.
- HCO3- [cytosol] + Glycoursodeoxycholic acid 3-sulfate [extracellular] → HCO3- [extracellular] + Glycoursodeoxycholic acid 3-sulfate [cytosol]. Glycoursodeoxycholic acid 3-sulfate via bicarbonate countertransport, encoded by SLCO1B3 or SLCO1B1.
- ATP [cytosol] + H2O [cytosol] + Glycoursodeoxycholic acid 3-sulfate [cytosol] → ADP [cytosol] + H+ [cytosol] + Pi [cytosol] + Glycoursodeoxycholic acid 3-sulfate [extracellular]. Glycoursodeoxycholic acid 3-sulfate ABC bile acid transporter, encoded by ABCC2 or ABCC3 or ABCG2 or ABCC4.
- HCO3- [extracellular] + Hyocholic acid; gamma-Muricholate [cytosol] → HCO3- [cytosol] + Hyocholic acid; gamma-Muricholate [extracellular]. hyocholic acid transport via bicarbonate countertransport (reversible), encoded by SLCO1B3 or SLCO1B1 or SLC51A or SLC51B.
- HCO3- [cytosol] + Hyocholic acid; gamma-Muricholate [extracellular] → HCO3- [extracellular] + Hyocholic acid; gamma-Muricholate [cytosol]. hyocholic acid transport via bicarbonate countertransport, encoded by SLCO1B3 or SLCO1B1 or SLC51A or SLC51B.
- ATP [cytosol] + H2O [cytosol] + Hyocholic acid; gamma-Muricholate [cytosol] → ADP [cytosol] + H+ [cytosol] + Pi [cytosol] + Hyocholic acid; gamma-Muricholate [extracellular]. hyocholic acid ABC bile acid transporter, encoded by ABCC2 or ABCB11 or ABCC3.
- 2 Na+ [extracellular] + Hyocholic acid; gamma-Muricholate [extracellular] → 2 Na+ [cytosol] + Hyocholic acid; gamma-Muricholate [cytosol]. hyocholic acid transport via sodium cotransport, encoded by SLC10A1 or SLC10A2.
- Hyocholic acid; gamma-Muricholate [cytosol] → Hyocholic acid; gamma-Muricholate [endoplasmic reticulum]. Bile salt transport (hyocholic acid), no gene assigned.
- Hyocholic acid; gamma-Muricholate [endoplasmic reticulum] → Hyocholic acid; gamma-Muricholate [cytosol]. Bile salt transport (hyocholic acid) (reversible), no gene assigned.
- HCO3- [extracellular] + Isochenodeoxycholic acid; 3beta,7alpha-Dihydroxy-5beta-cholanic acid [cytosol] → HCO3- [cytosol] + Isochenodeoxycholic acid; 3beta,7alpha-Dihydroxy-5beta-cholanic acid [extracellular]. Isochenodeoxycholic acid transport via bicarbonate countertransport (reversible), encoded by SLCO1B3 or SLCO1B1 or SLC51A or SLC51B.
- HCO3- [cytosol] + Isochenodeoxycholic acid; 3beta,7alpha-Dihydroxy-5beta-cholanic acid [extracellular] → HCO3- [extracellular] + Isochenodeoxycholic acid; 3beta,7alpha-Dihydroxy-5beta-cholanic acid [cytosol]. Isochenodeoxycholic acid transport via bicarbonate countertransport, encoded by SLCO1B3 or SLCO1B1 or SLC51A or SLC51B.
- ATP [cytosol] + H2O [cytosol] + Isochenodeoxycholic acid; 3beta,7alpha-Dihydroxy-5beta-cholanic acid [cytosol] → ADP [cytosol] + H+ [cytosol] + Pi [cytosol] + Isochenodeoxycholic acid; 3beta,7alpha-Dihydroxy-5beta-cholanic acid [extracellular]. Isochenodeoxycholic acid ABC bile acid transporter, encoded by ABCC2 or ABCB11 or ABCC3 or ABCC4.
- 2 Na+ [extracellular] + Isochenodeoxycholic acid; 3beta,7alpha-Dihydroxy-5beta-cholanic acid [extracellular] → 2 Na+ [cytosol] + Isochenodeoxycholic acid; 3beta,7alpha-Dihydroxy-5beta-cholanic acid [cytosol]. Isochenodeoxycholic acid transport via sodium cotransport, encoded by SLC10A1 or SLC10A2.
- HCO3- [extracellular] + Isochenodeoxycholic acid; 3beta,7alpha,12alpha-Trihydroxy-5beta-cholanic acid [cytosol] → HCO3- [cytosol] + Isochenodeoxycholic acid; 3beta,7alpha,12alpha-Trihydroxy-5beta-cholanic acid [extracellular]. Isocholic acid transport via bicarbonate countertransport (reversible), encoded by SLCO1B3 or SLCO1B1 or SLC51A or SLC51B.